Peptide metabolism in Bifidobacterium breve MCC 1605
Subsystem of AGORA2 Bifidobacterium breve MCC 1605, a genome-scale metabolic model of Bifidobacterium breve MCC 1605, version 2.01. It holds 18 reactions and 2 genes.

reaction | equation | compartment | EC | gene rule | PMID
Hydrolysis of L-alanyl-L-aspartate | L-alanyl-L-aspartate + H2O <=> L-alanine + L-aspartate | cytosol | 3.4.11.23 | BBM1605_RS08360 or BBM1605_RS05525 | -
Hydrolysis of L-alanyl-L-glutamine | L-alanyl-L-glutamine + H2O <=> L-alanine + L-glutamine | cytosol | 3.4.11.23 | BBM1605_RS08360 or BBM1605_RS05525 | -
Hydrolysis of L-alanyl-L-glutamate | L-alanyl-L-glutamate + H2O <=> L-alanine + L-glutamate | cytosol | 3.4.11.23 | BBM1605_RS08360 or BBM1605_RS05525 | -
Hydrolysis of L-alanylglycine | L-alanylglycine + H2O <=> L-alanine + Glycine | cytosol | 3.4.11.23 | BBM1605_RS08360 or BBM1605_RS05525 | -
Hydrolysis of L-alanyl-L-histidine | L-alanyl-L-histidine + H2O <=> L-alanine + L-histidine | cytosol | 3.4.11.23 | BBM1605_RS08360 or BBM1605_RS05525 | -
Hydrolysis of L-alanyl-L-leucine | L-alanyl-L-leucine + H2O <=> L-alanine + L-leucine | cytosol | 3.4.11.23 | BBM1605_RS08360 or BBM1605_RS05525 | -
Hydrolysis of L-alanyl-L-threonine | L-alanyl-L-threonine + H2O <=> L-alanine + L-threonine | cytosol | 3.4.11.23 | BBM1605_RS08360 or BBM1605_RS05525 | -
Hydrolysis of L-methionyl-L-alanine | H2O + L-methionyl-L-alanine <=> L-alanine + L-methionine | cytosol | 3.4.11.23 | BBM1605_RS08360 or BBM1605_RS05525 | -
Hydrolysis of Glycyl-L-methionine | Glycyl-L-methionine + H2O <=> Glycine + L-methionine | cytosol | 3.4.11.23 | BBM1605_RS08360 or BBM1605_RS05525 | -
Hydrolysis of Glycyl-L-asparagine | Glycyl-L-asparagine + H2O <=> L-asparagine + Glycine | cytosol | 3.4.11.23 | BBM1605_RS08360 or BBM1605_RS05525 | -
Hydrolysis of Glycyl-L-aspartate | Glycyl-L-aspartate + H2O <=> L-aspartate + Glycine | cytosol | 3.4.11.23 | BBM1605_RS08360 or BBM1605_RS05525 | -
Hydrolysis of Glycyl-L-glutamine | Glycyl-L-glutamine + H2O <=> L-glutamine + Glycine | cytosol | 3.4.11.23 | BBM1605_RS08360 or BBM1605_RS05525 | -
Hydrolysis of Glycyl-L-glutamate | Glycyl-L-glutamate + H2O <=> L-glutamate + Glycine | cytosol | 3.4.11.23 | BBM1605_RS08360 or BBM1605_RS05525 | -
Hydrolysis of Glycylleucine | Glycylleucine + H2O <=> Glycine + L-leucine | cytosol | 3.4.11.2 | BBM1605_RS08360 or BBM1605_RS05525 | -
Hydrolysis of Glycylphenylalanine | Glycylphenylalanine + H2O <=> Glycine + L-phenylalanine | cytosol | 3.4.11.2 | BBM1605_RS08360 or BBM1605_RS05525 | -
Hydrolysis of Prolylglycine | Glycylproline + H2O <=> Glycine + L-proline | cytosol | 3.4.13.18 | BBM1605_RS08360 or BBM1605_RS05525 | -
Hydrolysis of Glycyl-L-tyrosine | Glycyl-L-tyrosine + H2O <=> Glycine + L-tyrosine | cytosol | 3.4.11.23 | BBM1605_RS08360 or BBM1605_RS05525 | -
Gly-Cys aminopeptidase | Gly-Cys + H2O => L-cysteine + Glycine | cytosol | - | BBM1605_RS08360 or BBM1605_RS05525 | -